SRR9274759.asm1 (Gibbons-Lab/2021_microbiome_course_data): Propanoate metabolism
Organism: an organism or community that the file does not name
6 reactions and 6 genes.
The model file names no subsystems; reactions are grouped by the subsystem or pathway that their identifiers have in BiGG, VMH, KEGG or MetaCyc, so a group may be only a fragment of its pathway.

1. Acetyl-CoA synthase (propionate) (ACS2), EC 6.2.1.17
   ATP + CoA + Propionate (n-C3:0) => AMP + Propanoyl-CoA + Diphosphate  (cytosol)
   Genes: k141_114_3 or k141_80_45
   MetaNetX MNXR95222

2. PACPT_1
   CoA + Propionyladenylate <=> AMP + Propanoyl-CoA  (cytosol)
   Genes: k141_114_3 or k141_80_45

3. Propionyl-CoA carboxylase (PPCOAC), EC 6.4.1.3
   ATP + Bicarbonate + Propanoyl-CoA => ADP + H+ + (S)-Methylmalonyl-CoA + Phosphate  (cytosol)
   Genes: k141_115_109 or k141_154_13 or (k141_115_109 and k141_115_110)
   Rhea 23720, 23721; KEGG R01859; MetaNetX MNXR103100

4. PPNDH2
   FAD + Propanoyl-CoA <=> FADH2 + Propenoyl-CoA  (cytosol)
   Genes: k141_177_32

5. APAT_1
   ATP + Propionate (n-C3:0) <=> Propionyladenylate + Diphosphate  (cytosol)
   Genes: k141_114_3 or k141_80_45

6. (S)-Methylmalonate semialdehyde:NAD+ oxidoreductase (CoA-propanoylating) (MMTSAO), EC 1.2.1.27
   CoA + (S)-Methylmalonate semialdehyde + NAD+ => CO2 + NADH + Propanoyl-CoA  (cytosol)
   Genes: k141_177_32
   Rhea 31047, 31048; KEGG R00935; MetaNetX MNXR101666